One subsystem of Lactobacillus plantarum 4_3 (Tjmoutinho/Lactobacillus), a genome-scale metabolic model of Lactiplantibacillus plantarum 4_3: 3 reactions and 2 genes.
The model file names no subsystems; reactions are grouped by the subsystem or pathway that their identifiers have in BiGG, VMH, KEGG or MetaCyc, so a group may be only a fragment of its pathway.

1. Acylamide aminohydrolase, EC 3.5.1.4
   H2O + Benzamide -> NH3 + Benzoate  (cytosol)
   Genes: 1382366_._3_._peg_._205

2. rxn03721, EC 3.1.8.1
   H2O + DNTP <-> H+ + PNP + DETP  (cytosol)
   Genes: 1382366_._3_._peg_._1456

3. rxn03837, EC 3.1.8.1
   H2O + Paraoxon <-> H+ + PNP + Diethylphosphoric acid  (cytosol)
   Genes: 1382366_._3_._peg_._1456

Genes: 1382366_._3_._peg_._205, 1382366_._3_._peg_._1456

Subsystem: Aminobenzoate degradation